Histidine metabolism in Haemophilus influenzae biotype aegyptius
Subsystem of 725.21 (emmamglass/PATHGENN), a genome-scale metabolic model of Haemophilus influenzae biotype aegyptius. It holds 11 reactions and 11 genes.
The model file names no subsystems; reactions are grouped by the subsystem or pathway that their identifiers have in BiGG, VMH, KEGG or MetaCyc, so a group may be only a fragment of its pathway.
The model names genes by KEGG entries, such as hin:HI0468. These are probably homologs, not this organism's own genes.

- ATP + PRPP → PPi + H+ + Phosphoribosyl-ATP in the cytosol. Phosphoribosyladenosine Triphosphate:Pyrophosphate Phosphoribosyltransferase (EC 2.4.2.17), encoded by hin:HI0468.
- Phosphoribosyl-ATP + H2O → Phosphoribosyl-AMP + PPi + 2 H+ in the cytosol. Phosphoribosyl-Atp Pyrophosphatase (EC 3.6.1.31), encoded by hif:HIBPF_18540 or vff:VITFI_CDS0187.
- H2O + Phosphoribosyl-AMP ⇌ phosphoribosylformiminoaicar-phosphate in the cytosol. 1-(5-phospho-D-ribosyl)-AMP 1,6-hydrolase (EC 3.5.4.19), encoded by hif:HIBPF_18540 or vff:VITFI_CDS0187.
- phosphoribosylformiminoaicar-phosphate ⇌ phosphoribulosylformimino-AICAR-phosphate in the cytosol. 1-(5-Phosphoribosyl)-5-[(5-Phosphoribosylamino)Methylideneamino]Imidazole-4-Carboxamide Ketol-Isomerase (EC 5.3.1.16), encoded by hif:HIBPF_18560.
- phosphoribulosylformimino-AICAR-phosphate + L-Glutamine → L-Glutamate + H+ + D-erythro-imidazol-glycerol-phosphate + AICAR in the cytosol. GLUTAMIDOTRANS-RXN (EC 2.4.2.-, 4.1.3.-, 4.3.2.10), encoded by hif:HIBPF_18550 or hif:HIBPF_18570.
- L-Glutamate + imidazole acetol-phosphate ⇌ 2-Oxoglutarate + L-histidinol-phosphate in the cytosol. 5-Amino-2-oxopentanoate:2-oxoglutarate aminotransferase (EC 2.6.1.9), encoded by hif:HIBPF_11050 or hin:HI0470.
- L-histidinol-phosphate + H2O → L-Histidinol + Phosphate in the cytosol. HISTIDPHOS-RXN (EC 3.1.3.15), encoded by hif:HIBPF_18580.
- NAD + L-Histidinol ⇌ NADH + H+ + L-Histidinal in the cytosol. Histidinol dehydrogenase (EC 1.1.1.23), encoded by hif:HIBPF_18600.
- L-Histidinal + H2O + NAD ⇌ L-Histidine + NADH + 2 H+ in the cytosol. Histidinal dehydrogenase (EC 1.1.1.23), encoded by hif:HIBPF_18600.
- H+ + L-Histidine → Histamine + CO2 in the cytosol. L-Histidine Carboxy-Lyase (Histamine-Forming) (EC 4.1.1.22, 4.1.1.28), encoded by hif:HIBPF_17370.
- D-erythro-imidazol-glycerol-phosphate → imidazole acetol-phosphate + H2O in the cytosol. D-erythro-1-(Imidazol-4-yl)glycerol 3-phosphate hydro-lyase (EC 4.2.1.19), encoded by hif:HIBPF_18580.

Genes: hif:HIBPF_18580, hif:HIBPF_18540, vff:VITFI_CDS0187, hif:HIBPF_11050, hin:HI0470, hin:HI0468, hif:HIBPF_18600, hif:HIBPF_18550, hif:HIBPF_18570, hif:HIBPF_17370, hif:HIBPF_18560